# Biosynthesis of amino acids - Delftia acidovorans
KEGG pathway dac01230
Organism: Delftia acidovorans (Prokaryotes > Bacteria > Betaproteobacteria > Delftia)
Derived from the reference map by orthology, which does not show that the pathway is active here.
Class: Pathway map

Valine/isoleucine biosynthesis, pyruvate => valine / 2-oxobutanoate => isoleucine (module M00019, complete in this genome)
1. Pyruvate => (S)-2-Acetolactate. (S)-2-Acetolactate + CO2 <=> 2 Pyruvate (R00226, EC 2.2.1.6). Catalysed by acetolactate synthase I/II/III large subunit: Daci_0959, Daci_1020, Daci_2284, Daci_4867; acetolactate synthase I/III small subunit: Daci_4866.
2. (S)-2-Acetolactate <=> 3-Hydroxy-3-methyl-2-oxobutanoic acid (R05071, EC 1.1.1.86). Catalysed by ketol-acid reductoisomerase: Daci_4865.
3. 3-Hydroxy-3-methyl-2-oxobutanoic acid => (R)-2,3-Dihydroxy-3-methylbutanoate. (R)-2,3-Dihydroxy-3-methylbutanoate + NADP+ <=> 3-Hydroxy-3-methyl-2-oxobutanoic acid + NADPH + H+ (R04440, EC 1.1.1.86). Catalysed by ketol-acid reductoisomerase: Daci_4865.
Alternative to steps 2-3: (S)-2-Acetolactate => (R)-2,3-Dihydroxy-3-methylbutanoate. (R)-2,3-Dihydroxy-3-methylbutanoate + NADP+ <=> (S)-2-Acetolactate + NADPH + H+ (R04439, EC 1.1.1.86). Catalysed by ketol-acid reductoisomerase: Daci_4865.
4. (R)-2,3-Dihydroxy-3-methylbutanoate => 3-Methyl-2-oxobutanoic acid. (R)-2,3-Dihydroxy-3-methylbutanoate <=> 3-Methyl-2-oxobutanoic acid + H2O (R04441, EC 4.2.1.9). Catalysed by dihydroxy-acid dehydratase: Daci_2450, Daci_2756, Daci_3009.
5. 3-Methyl-2-oxobutanoic acid <=> L-Valine. L-Valine + 2-Oxoglutarate <=> 3-Methyl-2-oxobutanoic acid + L-Glutamate (R01214, EC 2.6.1.42). Catalysed by branched-chain amino acid aminotransferase: Daci_0316.
6. New starting compound: 2-Oxobutanoate => (S)-2-Aceto-2-hydroxybutanoate. Pyruvate + 2-Oxobutanoate <=> (S)-2-Aceto-2-hydroxybutanoate + CO2 (R08648, EC 2.2.1.6). Catalysed by acetolactate synthase I/II/III large subunit: Daci_0959, Daci_1020, Daci_2284, Daci_4867; acetolactate synthase I/III small subunit: Daci_4866.
7. (S)-2-Aceto-2-hydroxybutanoate <=> (R)-3-Hydroxy-3-methyl-2-oxopentanoate (R05069, EC 1.1.1.86). Catalysed by ketol-acid reductoisomerase: Daci_4865.
8. (R)-3-Hydroxy-3-methyl-2-oxopentanoate => (R)-2,3-Dihydroxy-3-methylpentanoate. (R)-2,3-Dihydroxy-3-methylpentanoate + NADP+ <=> (R)-3-Hydroxy-3-methyl-2-oxopentanoate + NADPH + H+ (R05068, EC 1.1.1.86). Catalysed by ketol-acid reductoisomerase: Daci_4865.
9. (R)-2,3-Dihydroxy-3-methylpentanoate => (S)-3-Methyl-2-oxopentanoic acid. (R)-2,3-Dihydroxy-3-methylpentanoate <=> (S)-3-Methyl-2-oxopentanoic acid + H2O (R05070, EC 4.2.1.9). Catalysed by dihydroxy-acid dehydratase: Daci_2450, Daci_2756, Daci_3009.
10. (S)-3-Methyl-2-oxopentanoic acid <=> L-Isoleucine. L-Isoleucine + 2-Oxoglutarate <=> (S)-3-Methyl-2-oxopentanoic acid + L-Glutamate (R02199, EC 2.6.1.42). Catalysed by branched-chain amino acid aminotransferase: Daci_0316.

Lysine biosynthesis, succinyl-DAP pathway, aspartate => lysine (module M00016, complete in this genome)
1. L-Aspartate => 4-Phospho-L-aspartate. ATP + L-Aspartate <=> ADP + 4-Phospho-L-aspartate (R00480, EC 2.7.2.4). Catalysed by aspartate kinase: Daci_2511.
2. 4-Phospho-L-aspartate => L-Aspartate 4-semialdehyde. L-Aspartate 4-semialdehyde + Orthophosphate + NADP+ <=> 4-Phospho-L-aspartate + NADPH + H+ (R02291, EC 1.2.1.11). Catalysed by aspartate-semialdehyde dehydrogenase: Daci_5239.
3. L-Aspartate 4-semialdehyde => (2S,4S)-4-Hydroxy-2,3,4,5-tetrahydrodipicolinate. L-Aspartate 4-semialdehyde + Pyruvate <=> (2S,4S)-4-Hydroxy-2,3,4,5-tetrahydrodipicolinate + H2O (R10147, EC 4.3.3.7). Catalysed by 4-hydroxy-tetrahydrodipicolinate synthase: Daci_1603, Daci_3342, Daci_5089, Daci_5213.
4. (2S,4S)-4-Hydroxy-2,3,4,5-tetrahydrodipicolinate => 2,3,4,5-Tetrahydrodipicolinate. 2,3,4,5-Tetrahydrodipicolinate + NAD+ + H2O <=> (2S,4S)-4-Hydroxy-2,3,4,5-tetrahydrodipicolinate + NADH + H+ (R04198, EC 1.17.1.8). Catalysed by 4-hydroxy-tetrahydrodipicolinate reductase: Daci_6007. Alternatively: 2,3,4,5-Tetrahydrodipicolinate + NADP+ + H2O <=> (2S,4S)-4-Hydroxy-2,3,4,5-tetrahydrodipicolinate + NADPH + H+ (R04199, EC 1.17.1.8). Catalysed by 4-hydroxy-tetrahydrodipicolinate reductase: Daci_6007.
5. 2,3,4,5-Tetrahydrodipicolinate => N-Succinyl-2-L-amino-6-oxoheptanedioate. Succinyl-CoA + 2,3,4,5-Tetrahydrodipicolinate + H2O <=> CoA + N-Succinyl-2-L-amino-6-oxoheptanedioate (R04365, EC 2.3.1.117). Catalysed by 2,3,4,5-tetrahydropyridine-2,6-dicarboxylate N-succinyltransferase: Daci_3616.
6. N-Succinyl-2-L-amino-6-oxoheptanedioate => N-Succinyl-LL-2,6-diaminoheptanedioate. N-Succinyl-LL-2,6-diaminoheptanedioate + 2-Oxoglutarate <=> N-Succinyl-2-L-amino-6-oxoheptanedioate + L-Glutamate (R04475, EC 2.6.1.17). Catalysed by acetylornithine/N-succinyldiaminopimelate aminotransferase: Daci_2179, Daci_3708; N-succinyldiaminopimelate aminotransferase: Daci_3617.
7. N-Succinyl-LL-2,6-diaminoheptanedioate => LL-2,6-Diaminoheptanedioate. N-Succinyl-LL-2,6-diaminoheptanedioate + H2O <=> Succinate + LL-2,6-Diaminoheptanedioate (R02734, EC 3.5.1.18). Catalysed by succinyl-diaminopimelate desuccinylase: Daci_3614.
8. LL-2,6-Diaminoheptanedioate <=> meso-2,6-Diaminoheptanedioate (R02735, EC 5.1.1.7). Catalysed by diaminopimelate epimerase: Daci_1453.
9. meso-2,6-Diaminoheptanedioate => L-Lysine. meso-2,6-Diaminoheptanedioate <=> L-Lysine + CO2 (R00451, EC 4.1.1.20). Catalysed by diaminopimelate decarboxylase: Daci_1818.

Histidine biosynthesis, PRPP => histidine (module M00026, complete in this genome)
1. 5-Phospho-alpha-D-ribose 1-diphosphate => 1-(5-Phospho-D-ribosyl)-ATP. 1-(5-Phospho-D-ribosyl)-ATP + Diphosphate <=> ATP + 5-Phospho-alpha-D-ribose 1-diphosphate (R01071, EC 2.4.2.17). Catalysed by ATP phosphoribosyltransferase: Daci_5526; ATP phosphoribosyltransferase regulatory subunit: Daci_5010.
2. 1-(5-Phospho-D-ribosyl)-ATP => Phosphoribosyl-AMP. 1-(5-Phospho-D-ribosyl)-ATP + H2O <=> Phosphoribosyl-AMP + Diphosphate (R04035, EC 3.6.1.31). Catalysed by phosphoribosyl-ATP pyrophosphohydrolase: Daci_5550.
3. Phosphoribosyl-AMP => 5-(5-Phospho-D-ribosylaminoformimino)-1-(5-phosphoribosyl)-imidazole-4-carboxamide. Phosphoribosyl-AMP + H2O <=> 5-(5-Phospho-D-ribosylaminoformimino)-1-(5-phosphoribosyl)-imidazole-4-carboxamide (R04037, EC 3.5.4.19). Catalysed by phosphoribosyl-AMP cyclohydrolase: Daci_5549.
4. 5-(5-Phospho-D-ribosylaminoformimino)-1-(5-phosphoribosyl)-imidazole-4-carboxamide <=> N-(5'-Phospho-D-1'-ribulosylformimino)-5-amino-1-(5''-phospho-D-ribosyl)-4-imidazolecarboxamide (R04640, EC 5.3.1.16). Catalysed by phosphoribosylformimino-5-aminoimidazole carboxamide ribotide isomerase: Daci_5518.
5. N-(5'-Phospho-D-1'-ribulosylformimino)-5-amino-1-(5''-phospho-D-ribosyl)-4-imidazolecarboxamide => D-erythro-1-(Imidazol-4-yl)glycerol 3-phosphate. N-(5'-Phospho-D-1'-ribulosylformimino)-5-amino-1-(5''-phospho-D-ribosyl)-4-imidazolecarboxamide + L-Glutamine <=> D-erythro-1-(Imidazol-4-yl)glycerol 3-phosphate + 1-(5'-Phosphoribosyl)-5-amino-4-imidazolecarboxamide + L-Glutamate (R04558, EC 4.3.2.10). Catalysed by imidazole glycerol-phosphate synthase subunit HisF: Daci_5548; imidazole glycerol-phosphate synthase subunit HisH: Daci_5519.
6. D-erythro-1-(Imidazol-4-yl)glycerol 3-phosphate => 3-(Imidazol-4-yl)-2-oxopropyl phosphate. D-erythro-1-(Imidazol-4-yl)glycerol 3-phosphate <=> 3-(Imidazol-4-yl)-2-oxopropyl phosphate + H2O (R03457, EC 4.2.1.19). Catalysed by imidazoleglycerol-phosphate dehydratase: Daci_5520.
7. 3-(Imidazol-4-yl)-2-oxopropyl phosphate => L-Histidinol phosphate. L-Histidinol phosphate + 2-Oxoglutarate <=> 3-(Imidazol-4-yl)-2-oxopropyl phosphate + L-Glutamate (R03243, EC 2.6.1.9). Catalysed by histidinol-phosphate aminotransferase: Daci_0154, Daci_2805, Daci_5521.
8. L-Histidinol phosphate => L-Histidinol. L-Histidinol phosphate + H2O <=> L-Histidinol + Orthophosphate (R03013, EC 3.1.3.15). Catalysed by histidinol-phosphatase: Daci_2187.
9. L-Histidinol => L-Histidinal. L-Histidinol + NAD+ <=> L-Histidinal + NADH + H+ (R03012, EC 1.1.1.23). Catalysed by histidinol dehydrogenase: Daci_5524.
10. L-Histidinal => L-Histidine. L-Histidinal + H2O + NAD+ <=> L-Histidine + NADH + H+ (R01163, EC 1.1.1.23). Catalysed by histidinol dehydrogenase: Daci_5524.

Shikimate pathway, phosphoenolpyruvate + erythrose-4P => chorismate (module M00022, complete in this genome)
1. Phosphoenolpyruvate + D-Erythrose 4-phosphate => 2-Dehydro-3-deoxy-D-arabino-heptonate 7-phosphate. Phosphoenolpyruvate + D-Erythrose 4-phosphate + H2O <=> 2-Dehydro-3-deoxy-D-arabino-heptonate 7-phosphate + Orthophosphate (R01826, EC 2.5.1.54). Catalysed by 3-deoxy-7-phosphoheptulonate synthase: Daci_1488, Daci_2040.
2. 2-Dehydro-3-deoxy-D-arabino-heptonate 7-phosphate => 3-Dehydroquinate. 2-Dehydro-3-deoxy-D-arabino-heptonate 7-phosphate <=> 3-Dehydroquinate + Orthophosphate (R03083, EC 4.2.3.4). Catalysed by 3-dehydroquinate synthase: Daci_5574.
3. 3-Dehydroquinate => 3-Dehydroshikimate. 3-Dehydroquinate <=> 3-Dehydroshikimate + H2O (R03084, EC 4.2.1.10). Catalysed by 3-dehydroquinate dehydratase II: Daci_2491, Daci_4434.
4. 3-Dehydroshikimate => Shikimate. Shikimate + NADP+ <=> 3-Dehydroshikimate + NADPH + H+ (R02413, EC 1.1.1.25). Catalysed by shikimate dehydrogenase: Daci_1482.
5. Shikimate => Shikimate 3-phosphate. ATP + Shikimate <=> ADP + Shikimate 3-phosphate (R02412, EC 2.7.1.71). Catalysed by shikimate kinase: Daci_5575.
6. Shikimate 3-phosphate => 5-O-(1-Carboxyvinyl)-3-phosphoshikimate. Phosphoenolpyruvate + Shikimate 3-phosphate <=> Orthophosphate + 5-O-(1-Carboxyvinyl)-3-phosphoshikimate (R03460, EC 2.5.1.19). Catalysed by 3-phosphoshikimate 1-carboxyvinyltransferase: Daci_4723.
7. 5-O-(1-Carboxyvinyl)-3-phosphoshikimate => Chorismate. 5-O-(1-Carboxyvinyl)-3-phosphoshikimate <=> Chorismate + Orthophosphate (R01714, EC 4.2.3.5). Catalysed by chorismate synthase: Daci_4957.

Tryptophan biosynthesis, chorismate => tryptophan (module M00023, complete in this genome)
1. Chorismate => Anthranilate. Chorismate + Ammonia <=> Anthranilate + Pyruvate + H2O (R00985, EC 4.1.3.27). Catalysed by anthranilate synthase component I: Daci_0752; anthranilate synthase component II: Daci_0768. Alternatively: Chorismate + L-Glutamine <=> Anthranilate + Pyruvate + L-Glutamate (R00986, EC 4.1.3.27). Catalysed by anthranilate synthase component I: Daci_0752; anthranilate synthase component II: Daci_0768.
2. Anthranilate => N-(5-Phospho-D-ribosyl)anthranilate. N-(5-Phospho-D-ribosyl)anthranilate + Diphosphate <=> Anthranilate + 5-Phospho-alpha-D-ribose 1-diphosphate (R01073, EC 2.4.2.18). Catalysed by anthranilate phosphoribosyltransferase: Daci_0769.
3. N-(5-Phospho-D-ribosyl)anthranilate <=> 1-(2-Carboxyphenylamino)-1-deoxy-D-ribulose 5-phosphate (R03509, EC 5.3.1.24). Catalysed by phosphoribosylanthranilate isomerase: Daci_5242.
4. 1-(2-Carboxyphenylamino)-1-deoxy-D-ribulose 5-phosphate => Indoleglycerol phosphate. 1-(2-Carboxyphenylamino)-1-deoxy-D-ribulose 5-phosphate <=> Indoleglycerol phosphate + CO2 + H2O (R03508, EC 4.1.1.48). Catalysed by indole-3-glycerol phosphate synthase: Daci_0770.
5. Indoleglycerol phosphate => L-Tryptophan. L-Serine + Indoleglycerol phosphate <=> L-Tryptophan + D-Glyceraldehyde 3-phosphate + H2O (R02722, EC 4.2.1.20). Catalysed by tryptophan synthase alpha chain: Daci_5244; tryptophan synthase beta chain: Daci_3688, Daci_5243.

Ornithine biosynthesis, glutamate => ornithine (module M00028, complete in this genome)
1. L-Glutamate => N-Acetyl-L-glutamate. Acetyl-CoA + L-Glutamate <=> CoA + N-Acetyl-L-glutamate (R00259, EC 2.3.1.1). Catalysed by glutamate N-acetyltransferase / amino-acid N-acetyltransferase: Daci_5496; amino-acid N-acetyltransferase: Daci_4573.
2. N-Acetyl-L-glutamate => N-Acetyl-L-glutamate 5-phosphate. ATP + N-Acetyl-L-glutamate <=> ADP + N-Acetyl-L-glutamate 5-phosphate (R02649, EC 2.7.2.8). Catalysed by acetylglutamate kinase: Daci_1321.
3. N-Acetyl-L-glutamate 5-phosphate => N-Acetyl-L-glutamate 5-semialdehyde. N-Acetyl-L-glutamate 5-semialdehyde + Orthophosphate + NADP+ <=> N-Acetyl-L-glutamate 5-phosphate + NADPH + H+ (R03443, EC 1.2.1.38). Catalysed by N-acetyl-gamma-glutamyl-phosphate reductase: Daci_0870, Daci_4308.
4. N-Acetyl-L-glutamate 5-semialdehyde => N-Acetylornithine. N-Acetylornithine + 2-Oxoglutarate <=> N-Acetyl-L-glutamate 5-semialdehyde + L-Glutamate (R02283, EC 2.6.1.11). Catalysed by acetylornithine/N-succinyldiaminopimelate aminotransferase: Daci_2179, Daci_3708.
5. N-Acetylornithine => L-Ornithine. N-Acetylornithine + H2O <=> Acetate + L-Ornithine (R00669, EC 3.5.1.16). Catalysed by acetylornithine deacetylase: Daci_0239. Alternatively: N-Acetylornithine + L-Glutamate <=> L-Ornithine + N-Acetyl-L-glutamate (R02282, EC 2.3.1.35). Catalysed by glutamate N-acetyltransferase / amino-acid N-acetyltransferase: Daci_5496.

Glycolysis, core module involving three-carbon compounds (module M00002, complete in this genome)
1. Glycerone phosphate <=> D-Glyceraldehyde 3-phosphate. D-Glyceraldehyde 3-phosphate <=> Glycerone phosphate (R01015, EC 5.3.1.1). Catalysed by triosephosphate isomerase (TIM): Daci_5182.
2. D-Glyceraldehyde 3-phosphate <=> 3-Phospho-D-glyceroyl phosphate. D-Glyceraldehyde 3-phosphate + Orthophosphate + NAD+ <=> 3-Phospho-D-glyceroyl phosphate + NADH + H+ (R01061, EC 1.2.1.12). Catalysed by glyceraldehyde 3-phosphate dehydrogenase (phosphorylating): Daci_0939.
3. 3-Phospho-D-glyceroyl phosphate <=> 3-Phospho-D-glycerate. ATP + 3-Phospho-D-glycerate <=> ADP + 3-Phospho-D-glyceroyl phosphate (R01512, EC 2.7.2.3). Catalysed by phosphoglycerate kinase: Daci_0828.
4. 3-Phospho-D-glycerate <=> 2-Phospho-D-glycerate. 2-Phospho-D-glycerate <=> 3-Phospho-D-glycerate (R01518, EC 5.4.2.11). Catalysed by 2,3-bisphosphoglycerate-dependent phosphoglycerate mutase: Daci_1813; 2,3-bisphosphoglycerate-dependent phosphoglycerate mutase: Daci_1238.
5. 2-Phospho-D-glycerate <=> Phosphoenolpyruvate. 2-Phospho-D-glycerate <=> Phosphoenolpyruvate + H2O (R00658, EC 4.2.1.11). Catalysed by enolase 1/2/3: Daci_3356, Daci_5108.
6. Phosphoenolpyruvate => Pyruvate. ATP + Pyruvate <=> ADP + Phosphoenolpyruvate (R00200, EC 2.7.1.40). Catalysed by pyruvate kinase: Daci_0930.

Threonine biosynthesis, aspartate => homoserine => threonine (module M00018, complete in this genome)
1. L-Aspartate => 4-Phospho-L-aspartate. Reaction R00480 (Daci_2511), as in step 1 of module M00016.
2. 4-Phospho-L-aspartate => L-Aspartate 4-semialdehyde. Reaction R02291 (Daci_5239), as in step 2 of module M00016.
3. L-Aspartate 4-semialdehyde => L-Homoserine. L-Homoserine + NAD+ <=> L-Aspartate 4-semialdehyde + NADH + H+ (R01773, EC 1.1.1.3). Catalysed by homoserine dehydrogenase: Daci_5219. Alternatively: L-Homoserine + NADP+ <=> L-Aspartate 4-semialdehyde + NADPH + H+ (R01775, EC 1.1.1.3). Catalysed by homoserine dehydrogenase: Daci_5219.
4. L-Homoserine => O-Phospho-L-homoserine. ATP + L-Homoserine <=> ADP + O-Phospho-L-homoserine (R01771, EC 2.7.1.39). Catalysed by homoserine kinase type II: Daci_5327.
5. O-Phospho-L-homoserine => L-Threonine. O-Phospho-L-homoserine + H2O <=> L-Threonine + Orthophosphate (R01466, EC 4.2.3.1). Catalysed by threonine synthase: Daci_5218.

Pentose phosphate pathway, non-oxidative phase, fructose-6P => ribose-5P (module M00007, complete in this genome)
1. D-Fructose 6-phosphate + D-Glyceraldehyde 3-phosphate <=> D-Erythrose 4-phosphate + D-Xylulose 5-phosphate (R01067, EC 2.2.1.1). Catalysed by transketolase: Daci_0727, Daci_0728, Daci_0938.
2. D-Erythrose 4-phosphate + D-Fructose 6-phosphate <=> Sedoheptulose 7-phosphate + D-Glyceraldehyde 3-phosphate. Sedoheptulose 7-phosphate + D-Glyceraldehyde 3-phosphate <=> D-Erythrose 4-phosphate + D-Fructose 6-phosphate (R08575, EC 2.2.1.2). Catalysed by transaldolase: Daci_5675.
3. Sedoheptulose 7-phosphate + D-Glyceraldehyde 3-phosphate <=> D-Ribose 5-phosphate + D-Xylulose 5-phosphate (R01641, EC 2.2.1.1). Catalysed by transketolase: Daci_0727, Daci_0728, Daci_0938.
4. D-Xylulose 5-phosphate <=> D-Ribulose 5-phosphate. D-Ribulose 5-phosphate <=> D-Xylulose 5-phosphate (R01529, EC 5.1.3.1). Catalysed by ribulose-phosphate 3-epimerase: Daci_0722.
5. D-Ribulose 5-phosphate <=> D-Ribose 5-phosphate. D-Ribose 5-phosphate <=> D-Ribulose 5-phosphate (R01056, EC 5.3.1.6). Catalysed by ribose 5-phosphate isomerase A: Daci_3987; ribose 5-phosphate isomerase B: Daci_4584.

Serine biosynthesis, glycerate-3P => serine (module M00020, complete in this genome)
1. 3-Phospho-D-glycerate <=> 3-Phosphonooxypyruvate. 3-Phospho-D-glycerate + NAD+ <=> 3-Phosphonooxypyruvate + NADH + H+ (R01513, EC 1.1.1.95). Catalysed by D-3-phosphoglycerate dehydrogenase / 2-oxoglutarate reductase: Daci_0347, Daci_1381, Daci_3541, Daci_4276, Daci_5796.
2. 3-Phosphonooxypyruvate <=> O-Phospho-L-serine. O-Phospho-L-serine + 2-Oxoglutarate <=> 3-Phosphonooxypyruvate + L-Glutamate (R04173, EC 2.6.1.52). Catalysed by phosphoserine aminotransferase: Daci_4720.
3. O-Phospho-L-serine => L-Serine. O-Phospho-L-serine + H2O <=> L-Serine + Orthophosphate (R00582, EC 3.1.3.3). Catalysed by phosphoserine phosphatase: Daci_2846.

Phenylalanine biosynthesis, chorismate => phenylpyruvate => phenylalanine (module M00024, complete in this genome)
1. Chorismate <=> Prephenate (R01715, EC 5.4.99.5). Catalysed by chorismate mutase / prephenate dehydratase: Daci_4721.
2. Prephenate => Phenylpyruvate. Prephenate <=> Phenylpyruvate + H2O + CO2 (R01373, EC 4.2.1.51). Catalysed by chorismate mutase / prephenate dehydratase: Daci_4721.
3. Phenylpyruvate => L-Phenylalanine. L-Phenylalanine + 2-Oxoglutarate <=> Phenylpyruvate + L-Glutamate (R00694, EC 2.6.1.1, 2.6.1.57, 2.6.1.9). Catalysed by aspartate aminotransferase: Daci_5769; histidinol-phosphate aminotransferase: Daci_0154, Daci_2805, Daci_5521; aromatic-amino-acid transaminase: Daci_2171, Daci_4002.

Tyrosine biosynthesis, chorismate => HPP => tyrosine (module M00025, complete in this genome)
1. Chorismate => Prephenate. Reaction R01715 (Daci_4721), as in step 1 of module M00024.
2. Prephenate => 3-(4-Hydroxyphenyl)pyruvate. Prephenate + NAD+ <=> 3-(4-Hydroxyphenyl)pyruvate + CO2 + NADH + H+ (R01728, EC 1.3.1.12). Catalysed by prephenate dehydrogenase: Daci_4722.
3. 3-(4-Hydroxyphenyl)pyruvate => L-Tyrosine. L-Tyrosine + 2-Oxoglutarate <=> 3-(4-Hydroxyphenyl)pyruvate + L-Glutamate (R00734, EC 2.6.1.1, 2.6.1.57, 2.6.1.9). Catalysed by aspartate aminotransferase: Daci_5769; histidinol-phosphate aminotransferase: Daci_0154, Daci_2805, Daci_5521; aromatic-amino-acid transaminase: Daci_2171, Daci_4002.

Citrate cycle, first carbon oxidation, oxaloacetate => 2-oxoglutarate (module M00010, complete in this genome)
1. Oxaloacetate + Acetyl-CoA => Citrate. Citrate + CoA <=> Acetyl-CoA + H2O + Oxaloacetate (R00351, EC 2.3.3.1, 2.3.3.5). Catalysed by citrate synthase: Daci_0799, Daci_2422, Daci_4908; 2-methylcitrate synthase: Daci_5862.
2. Citrate => Isocitrate. Citrate <=> cis-Aconitate + H2O (R01325, EC 4.2.1.3). Catalysed by aconitate hydratase: Daci_2441, Daci_4555; aconitate hydratase 2 / 2-methylisocitrate dehydratase: Daci_2433. Then: Isocitrate <=> cis-Aconitate + H2O (R01900, EC 4.2.1.3). Catalysed by aconitate hydratase: Daci_2441, Daci_4555; aconitate hydratase 2 / 2-methylisocitrate dehydratase: Daci_2433. Alternatively: Citrate <=> Isocitrate (R01324, EC 4.2.1.3). Catalysed by aconitate hydratase: Daci_2441, Daci_4555; aconitate hydratase 2 / 2-methylisocitrate dehydratase: Daci_2433.
3. Isocitrate => 2-Oxoglutarate. Isocitrate + NADP+ <=> Oxalosuccinate + NADPH + H+ (R01899, EC 1.1.1.42). Catalysed by isocitrate dehydrogenase: Daci_3645, Daci_3661. Then: Oxalosuccinate <=> 2-Oxoglutarate + CO2 (R00268, EC 1.1.1.42). Catalysed by isocitrate dehydrogenase: Daci_3645, Daci_3661. Alternatively: Isocitrate + NADP+ <=> 2-Oxoglutarate + CO2 + NADPH + H+ (R00267, EC 1.1.1.42). Catalysed by isocitrate dehydrogenase: Daci_3645, Daci_3661.

Proline biosynthesis, glutamate => proline (module M00015, complete in this genome)
1. L-Glutamate => L-Glutamyl 5-phosphate. ATP + L-Glutamate <=> ADP + L-Glutamyl 5-phosphate (R00239, EC 2.7.2.11). Catalysed by glutamate 5-kinase: Daci_5483.
2. L-Glutamyl 5-phosphate => L-Glutamate 5-semialdehyde. L-Glutamate 5-semialdehyde + Orthophosphate + NADP+ <=> L-Glutamyl 5-phosphate + NADPH + H+ (R03313, EC 1.2.1.41). Catalysed by glutamate-5-semialdehyde dehydrogenase: Daci_6000.
3. L-Glutamate 5-semialdehyde => (S)-1-Pyrroline-5-carboxylate. L-Glutamate 5-semialdehyde <=> (S)-1-Pyrroline-5-carboxylate + H2O (R03314). Non-enzymatic.
4. (S)-1-Pyrroline-5-carboxylate => L-Proline. L-Proline + NADP+ <=> (S)-1-Pyrroline-5-carboxylate + NADPH + H+ (R01251, EC 1.5.1.2). Catalysed by pyrroline-5-carboxylate reductase: Daci_1017.

Arginine biosynthesis, ornithine => arginine (module M00844, complete in this genome)
1. Carbamoyl phosphate + L-Ornithine => L-Citrulline. Carbamoyl phosphate + L-Ornithine <=> Orthophosphate + L-Citrulline (R01398, EC 2.1.3.3). Catalysed by ornithine carbamoyltransferase: Daci_2178.
2. L-Citrulline + L-Aspartate => N-(L-Arginino)succinate. ATP + L-Citrulline + L-Aspartate <=> AMP + Diphosphate + N-(L-Arginino)succinate (R01954, EC 6.3.4.5). Catalysed by argininosuccinate synthase: Daci_4776.
3. N-(L-Arginino)succinate => L-Arginine + Fumarate. N-(L-Arginino)succinate <=> Fumarate + L-Arginine (R01086, EC 4.3.2.1). Catalysed by argininosuccinate lyase: Daci_5316.

Cysteine biosynthesis, serine => cysteine (module M00021, complete in this genome)
1. L-Serine => O-Acetyl-L-serine. L-Serine + Acetyl-CoA <=> O-Acetyl-L-serine + CoA (R00586, EC 2.3.1.30). Catalysed by serine O-acetyltransferase: Daci_2311, Daci_5789.
2. O-Acetyl-L-serine + Hydrogen sulfide => L-Cysteine. O-Acetyl-L-serine + Hydrogen sulfide <=> L-Cysteine + Acetate (R00897, EC 2.5.1.47). Catalysed by cysteine synthase: Daci_1442, Daci_5156.

Methionine biosynthesis, aspartate => homoserine => methionine (module M00017, partly present)
1. L-Aspartate => 4-Phospho-L-aspartate. Reaction R00480 (Daci_2511), as in step 1 of module M00016.
2. 4-Phospho-L-aspartate => L-Aspartate 4-semialdehyde. Reaction R02291 (Daci_5239), as in step 2 of module M00016.
3. L-Aspartate 4-semialdehyde => L-Homoserine. Reaction R01773 (Daci_5219), as in step 3 of module M00018. Alternatively: Reaction R01775 (Daci_5219), as in step 3 of module M00018.
4. L-Homoserine => O-Succinyl-L-homoserine. Succinyl-CoA + L-Homoserine <=> CoA + O-Succinyl-L-homoserine (R01777, EC 2.3.1.46). Catalysed by homoserine O-acetyltransferase/O-succinyltransferase: Daci_6044.
5. O-Succinyl-L-homoserine => L-Cystathionine. Reaction R03260. No gene is listed for this step.
6. From the product of step 3: L-Homoserine => O-Phospho-L-homoserine. Reaction R01771 (Daci_5327), as in step 4 of module M00018.
7. O-Phospho-L-homoserine => L-Cystathionine. Reaction R13363. No gene is listed for this step.
8. L-Cystathionine => L-Homocysteine. L-Cystathionine + H2O <=> L-Homocysteine + Ammonia + Pyruvate (R01286, EC 4.4.1.13). Catalysed by cysteine-S-conjugate beta-lyase: Daci_0278, Daci_4038, Daci_5774.
9. L-Homocysteine => L-Methionine. 5-Methyltetrahydrofolate + L-Homocysteine <=> Tetrahydrofolate + L-Methionine (R00946, EC 2.1.1.13). Catalysed by 5-methyltetrahydrofolate--homocysteine methyltransferase: Daci_0169, Daci_0232. Alternatively: 5-Methyltetrahydropteroyltri-L-glutamate + L-Homocysteine <=> Tetrahydropteroyltri-L-glutamate + L-Methionine (R04405, EC 2.1.1.14). Catalysed by 5-methyltetrahydropteroyltriglutamate--homocysteine methyltransferase: Daci_2550.

Isoleucine biosynthesis, pyruvate => 2-oxobutanoate (module M00535, partly present)
1. Pyruvate => (R)-2-Methylmalate. Reaction R07399. No gene is listed for this step.
2. (R)-2-Methylmalate => 2-Methylmaleate. (R)-2-Methylmalate <=> 2-Methylmaleate + H2O (R03896, EC 4.2.1.35). Catalysed by 3-isopropylmalate/(R)-2-methylmalate dehydratase large subunit: Daci_5235; 3-isopropylmalate/(R)-2-methylmalate dehydratase small subunit: Daci_5237.
3. 2-Methylmaleate => D-erythro-3-Methylmalate. 2-Methylmaleate + H2O <=> D-erythro-3-Methylmalate (R03898, EC 4.2.1.35). Catalysed by 3-isopropylmalate/(R)-2-methylmalate dehydratase large subunit: Daci_5235; 3-isopropylmalate/(R)-2-methylmalate dehydratase small subunit: Daci_5237.
4. D-erythro-3-Methylmalate => 2-Oxobutanoate. 2-Oxobutanoate + CO2 + NADH + H+ <=> D-erythro-3-Methylmalate + NAD+ (R00994, EC 1.1.1.85). Catalysed by 3-isopropylmalate dehydrogenase: Daci_5238.

Formaldehyde assimilation, ribulose monophosphate pathway (module M00345, partly present)
1. D-Ribulose 5-phosphate + Formaldehyde <=> D-arabino-Hex-3-ulose 6-phosphate. Reaction R05338. No gene is listed for this step.
2. D-arabino-Hex-3-ulose 6-phosphate <=> D-Fructose 6-phosphate. Reaction R05339. No gene is listed for this step.
3. D-Fructose 6-phosphate <=> D-Fructose 1,6-bisphosphate. ATP + D-Fructose 6-phosphate <=> ADP + D-Fructose 1,6-bisphosphate (R00756, EC 2.7.1.11). Catalysed by ATP-dependent phosphofructokinase / diphosphate-dependent phosphofructokinase: Daci_5255.
4. D-Fructose 1,6-bisphosphate <=> D-Glyceraldehyde 3-phosphate. D-Fructose 1,6-bisphosphate <=> Glycerone phosphate + D-Glyceraldehyde 3-phosphate (R01068, EC 4.1.2.13). Catalysed by fructose-bisphosphate aldolase, class II: Daci_0935.

Further reactions
N-Acetyl-L-citrulline => L-Citrulline. N-Acetyl-L-citrulline + H2O <=> Acetate + L-Citrulline (R09107, EC 3.5.1.16). Catalysed by acetylornithine deacetylase: Daci_0239.
L-2-Amino-6-oxoheptanedioate => meso-2,6-Diaminoheptanedioate. meso-2,6-Diaminoheptanedioate + NADP+ + H2O <=> L-2-Amino-6-oxoheptanedioate + Ammonia + NADPH + H+ (R02755, EC 1.4.1.16). Catalysed by diaminopimelate dehydrogenase: Daci_2479.
L-Threonine => 2-Oxobutanoate. L-Threonine <=> 2-Oxobutanoate + Ammonia (R00996, EC 4.3.1.19). Catalysed by threonine dehydratase: Daci_0116, Daci_5685; L-serine/L-threonine ammonia-lyase: Daci_3585.
L-Methionine => S-Adenosyl-L-methionine. Orthophosphate + Diphosphate + S-Adenosyl-L-methionine <=> ATP + L-Methionine + H2O (R00177, EC 2.5.1.6). Catalysed by S-adenosylmethionine synthetase: Daci_5604.
S-Adenosyl-L-homocysteine => S-Ribosyl-L-homocysteine. S-Adenosyl-L-homocysteine + H2O <=> S-Ribosyl-L-homocysteine + Adenine (R00194, EC 3.2.2.9). Catalysed by adenosylhomocysteine nucleosidase: Daci_0953.
L-Arginine => L-Ornithine + Urea. L-Arginine + H2O <=> L-Ornithine + Urea (R00551, EC 3.5.3.1). Catalysed by arginase: Daci_0681.
Prephenate => L-Arogenate. Oxaloacetate + L-Arogenate <=> L-Aspartate + Prephenate (R01731, EC 2.6.1.57). Catalysed by aromatic-amino-acid transaminase: Daci_2171, Daci_4002.
L-Arogenate => L-Phenylalanine. L-Arogenate <=> L-Phenylalanine + H2O + CO2 (R00691, EC 4.2.1.51). Catalysed by chorismate mutase / prephenate dehydratase: Daci_4721.
D-Ribose 5-phosphate => 5-Phospho-alpha-D-ribose 1-diphosphate. ATP + D-Ribose 5-phosphate <=> AMP + 5-Phospho-alpha-D-ribose 1-diphosphate (R01049, EC 2.7.6.1). Catalysed by ribose-phosphate pyrophosphokinase: Daci_5433.
3-Methyl-2-oxobutanoic acid => alpha-Isopropylmalate. alpha-Isopropylmalate + CoA <=> Acetyl-CoA + 3-Methyl-2-oxobutanoic acid + H2O (R01213, EC 2.3.3.13). Catalysed by 2-isopropylmalate synthase: Daci_4862, Daci_4863, Daci_5293.
alpha-Isopropylmalate => (2R,3S)-3-Isopropylmalate. (2R,3S)-3-Isopropylmalate <=> alpha-Isopropylmalate (R10170, EC 4.2.1.33). Catalysed by 3-isopropylmalate/(R)-2-methylmalate dehydratase large subunit: Daci_5235; 3-isopropylmalate/(R)-2-methylmalate dehydratase small subunit: Daci_5237.
(2R,3S)-3-Isopropylmalate => 4-Methyl-2-oxopentanoate. (2R,3S)-3-Isopropylmalate + NAD+ <=> 4-Methyl-2-oxopentanoate + CO2 + NADH + H+ (R10052, EC 1.1.1.85). Catalysed by 3-isopropylmalate dehydrogenase: Daci_5238.
L-Aspartate <=> Oxaloacetate. L-Aspartate + 2-Oxoglutarate <=> Oxaloacetate + L-Glutamate (R00355, EC 2.6.1.1). Catalysed by aspartate aminotransferase: Daci_5769.
L-Aspartate => L-Alanine. L-Aspartate <=> L-Alanine + CO2 (R00397, EC 4.1.1.12). Catalysed by aspartate 4-decarboxylase: Daci_3914.
L-Glutamate => L-Glutamine. ATP + L-Glutamate + Ammonia <=> ADP + Orthophosphate + L-Glutamine (R00253, EC 6.3.1.2). Catalysed by glutamine synthetase: Daci_5002.
L-Glutamine => L-Glutamate. 2 L-Glutamate + NADP+ <=> L-Glutamine + 2-Oxoglutarate + NADPH + H+ (R00114, EC 1.4.1.13). Catalysed by glutamate synthase (NADPH) large chain: Daci_5558; glutamate synthase (NADPH) small chain: Daci_5557.
L-Threonine <=> Glycine. L-Threonine <=> Glycine + Acetaldehyde (R00751, EC 4.1.2.48). Catalysed by threonine aldolase: Daci_5734.
Glycine <=> L-Serine. 5,10-Methylenetetrahydrofolate + Glycine + H2O <=> Tetrahydrofolate + L-Serine (R00945, EC 2.1.2.1). Catalysed by glycine hydroxymethyltransferase: Daci_3707, Daci_3712, Daci_4955.
L-Serine => Pyruvate. L-Serine <=> Pyruvate + Ammonia (R00220, EC 4.3.1.17, 4.3.1.19). Catalysed by threonine dehydratase: Daci_0116, Daci_5685; L-serine/L-threonine ammonia-lyase: Daci_3585.
L-Ornithine => L-Proline. L-Ornithine <=> L-Proline + Ammonia (R00671, EC 4.3.1.12). Catalysed by ornithine cyclodeaminase: Daci_0682.
2-Oxoglutarate <=> L-Glutamate. L-Alanine + 2-Oxoglutarate <=> Pyruvate + L-Glutamate (R00258, EC 2.6.1.2). Catalysed by alanine-synthesizing transaminase: Daci_5220.
(S)-1-Pyrroline-5-carboxylate => L-Proline. L-Proline + NAD+ <=> (S)-1-Pyrroline-5-carboxylate + NADH + H+ (R01248, EC 1.5.1.2). Catalysed by pyrroline-5-carboxylate reductase: Daci_1017.
O-Phospho-L-serine => L-Cysteine. O-Phospho-L-serine + Hydrogen sulfide <=> L-Cysteine + Orthophosphate (R07274, EC 2.5.1.47). Catalysed by cysteine synthase: Daci_1442, Daci_5156.
L-Phenylalanine => L-Tyrosine. Tetrahydrobiopterin + L-Phenylalanine + Oxygen <=> Dihydrobiopterin + L-Tyrosine + H2O (R01795, EC 1.14.16.1). Catalysed by phenylalanine-4-hydroxylase: Daci_1267.
O-Acetyl-L-serine => S-Sulfo-L-cysteine. O-Acetyl-L-serine + Thiosulfate <=> S-Sulfo-L-cysteine + Acetate (R03132, EC 2.5.1.144). Catalysed by S-sulfo-L-cysteine synthase (O-acetyl-L-serine-dependent): Daci_2212.
L-Histidinol => L-Histidine. L-Histidinol + 2 NAD+ + H2O <=> L-Histidine + 2 NADH + 2 H+ (R01158, EC 1.1.1.23). Catalysed by histidinol dehydrogenase: Daci_5524.
L-Leucine <=> 4-Methyl-2-oxopentanoate. L-Leucine + 2-Oxoglutarate <=> 4-Methyl-2-oxopentanoate + L-Glutamate (R01090, EC 2.6.1.42). Catalysed by branched-chain amino acid aminotransferase: Daci_0316.

Modules complete in this genome
Lysine biosynthesis, DAP dehydrogenase pathway, aspartate => lysine (M00526)
Valine/isoleucine biosynthesis, pyruvate => valine / 2-oxobutanoate => isoleucine (M00019)
Serine biosynthesis, glycerate-3P => serine (M00020)
Cysteine biosynthesis, serine => cysteine (M00021)
Shikimate pathway, phosphoenolpyruvate + erythrose-4P => chorismate (M00022)
Tryptophan biosynthesis, chorismate => tryptophan (M00023)
Phenylalanine biosynthesis, chorismate => phenylpyruvate => phenylalanine (M00024)
Tyrosine biosynthesis, chorismate => HPP => tyrosine (M00025)
Histidine biosynthesis, PRPP => histidine (M00026)
Ornithine biosynthesis, glutamate => ornithine (M00028)
Citrate cycle, first carbon oxidation, oxaloacetate => 2-oxoglutarate (M00010)
Glycolysis, core module involving three-carbon compounds (M00002)
PRPP biosynthesis, ribose-5P => PRPP (M00005)
Pentose phosphate pathway, non-oxidative phase, fructose-6P => ribose-5P (M00007)
Proline biosynthesis, glutamate => proline (M00015)
Lysine biosynthesis, succinyl-DAP pathway, aspartate => lysine (M00016)
Threonine biosynthesis, aspartate => homoserine => threonine (M00018)
Isoleucine biosynthesis, threonine => 2-oxobutanoate => isoleucine (M00570)
Leucine biosynthesis, 2-oxoisovalerate => 2-oxoisocaproate (M00432)
Arginine biosynthesis, ornithine => arginine (M00844)
